# Cardiolipin Biosynthesis CL(20:4(5Z,8Z,11Z,14Z)/22:5(7Z,10Z,13Z,16Z,19Z)/20:4(5Z,8Z,11Z,14Z)/20:5(5Z,8Z,11Z,14Z,17Z)) (SMP0254964)

Organism: Homo sapiens
Category: Metabolite Pathway / Metabolic

## Summary
Cardiolipin (CL) is an important component of the inner mitochondrial membrane where it constitutes about 20% of the total lipid composition. It is essential for the optimal function of numerous enzymes that are involved in mitochondrial energy metabolism (Wikipedia). Cardiolipin biosynthesis occurs mainly in the mitochondria, but there also exists an alternative synthesis route for CDP-diacylglycerol that takes place in the endoplasmic reticulum. This second route may supplement this pathway. All membrane-localized enzymes are coloured dark green in the image. First, dihydroxyacetone phosphate (or glycerone phosphate) from glycolysis is used by the cytosolic enzyme glycerol-3-phosphate dehydrogenase [NAD(+)] to synthesize sn-glycerol 3-phosphate. Second, the mitochondrial outer membrane enzyme glycerol-3-phosphate acyltransferase esterifies an acyl-group to the sn-1 position of sn-glycerol 3-phosphate to form 1-acyl-sn-glycerol 3-phosphate (lysophosphatidic acid or LPA). Third, the enzyme 1-acyl-sn-glycerol-3-phosphate acyltransferase converts LPA into phosphatidic acid (PA or 1,2-diacyl-sn-glycerol 3-phosphate) by esterifying an acyl-group to the sn-2 position of the glycerol backbone. PA is then transferred to the inner mitochondrial membrane to continue cardiolipin synthesis. Fourth, magnesium-dependent phosphatidate cytidylyltransferase catalyzes the conversion of PA into CDP-diacylglycerol. Fifth, CDP-diacylglycerol--glycerol-3-phosphate 3-phosphatidyltransferase synthesizes phosphatidylglycerophosphate (PGP). Sixth, phosphatidylglycerophosphatase and protein-tyrosine phosphatase dephosphorylates PGP to form phosphatidylglycerol (PG). Last, cardiolipin synthase catalyzes the synthesis of cardiolipin by transferring a phosphatidyl group from a second CDP-diacylglycerol to PG. It requires a divalent metal cation cofactor.

## Proteins
Glycerol-3-phosphate dehydrogenase [NAD(+)], cytoplasmic (GPD1, P21695); 1-Acyl-sn-glycerol-3-phosphate acyltransferase epsilon (AGPAT5, Q9NUQ2); Phosphatidate cytidylyltransferase 2 (CDS2, O95674); CDP-diacylglycerol--glycerol-3-phosphate 3-phosphatidyltransferase, mitochondrial (PGS1, Q32NB8); Phosphatidylglycerophosphatase and protein-tyrosine phosphatase 1 (PTPMT1, Q8WUK0); Cardiolipin synthase (CRLS1, Q9UJA2); Glycerol-3-phosphate acyltransferase

## Genes in the diagram
GPAM

## Metabolites
Arachidonyl-CoA; CDP-DG(20:4(5Z,8Z,11Z,14Z)/20:5(5Z,8Z,11Z,14Z,17Z)); CDP-DG(20:4(5Z,8Z,11Z,14Z)/22:5(7Z,10Z,13Z,16Z,19Z)); Clupanodonoyl-CoA; Coenzyme A; Cytidine monophosphate; Cytidine triphosphate; Dihydroxyacetone phosphate; Glycerol 3-phosphate; Hydrogen Ion; LysoPA(20:4(5Z,8Z,11Z,14Z)/0:0); NAD; NADH; PA(20:4(5Z,8Z,11Z,14Z)/22:5(7Z,10Z,13Z,16Z,19Z)); PG(16:0/16:0); PGP(20:4(5Z,8Z,11Z,14Z)/22:5(7Z,10Z,13Z,16Z,19Z)); Phosphate; Pyrophosphate; Water

## Reactions among these elements
1. Dihydroxyacetone phosphate + NADH => Glycerol 3-phosphate + NAD; enzyme: Glycerol-3-phosphate dehydrogenase [NAD(+)], cytoplasmic (GPD1)
2. Arachidonyl-CoA + Glycerol 3-phosphate => Coenzyme A + LysoPA(20:4(5Z,8Z,11Z,14Z)/0:0); enzyme: Glycerol-3-phosphate acyltransferase (GPAM)
3. LysoPA(20:4(5Z,8Z,11Z,14Z)/0:0) + Clupanodonoyl-CoA => PA(20:4(5Z,8Z,11Z,14Z)/22:5(7Z,10Z,13Z,16Z,19Z)) + Coenzyme A; enzyme: 1-Acyl-sn-glycerol-3-phosphate acyltransferase epsilon (AGPAT5)
4. Cytidine triphosphate + PA(20:4(5Z,8Z,11Z,14Z)/22:5(7Z,10Z,13Z,16Z,19Z)) => Pyrophosphate + CDP-DG(20:4(5Z,8Z,11Z,14Z)/22:5(7Z,10Z,13Z,16Z,19Z)); enzyme: Phosphatidate cytidylyltransferase 2 (CDS2)
5. CDP-DG(20:4(5Z,8Z,11Z,14Z)/22:5(7Z,10Z,13Z,16Z,19Z)) + Glycerol 3-phosphate => PGP(20:4(5Z,8Z,11Z,14Z)/22:5(7Z,10Z,13Z,16Z,19Z)) + Cytidine monophosphate; enzyme: CDP-diacylglycerol--glycerol-3-phosphate 3-phosphatidyltransferase, mitochondrial (PGS1)

## References
PMID 16678169, PMID 21173190, PMID 22409430, PMID 18238778, PMID 16460752, PMID 24549054, PMID 7772607, PMID 14702039, PMID 17974005